filtered-Reactions.tbl (DriesClose/Validation-PaRMMoSaHN): 9-cis, 11-trans-octadecadienoyl-CoA degradation (isomerase-dependent, yeast)
Organism: an organism or community that the file does not name
24 reactions and 2 genes.

- CoA + 3-Oxoadipyl-CoA => Acetyl-CoA + Succinyl-CoA in the cytosol. Succinyl-CoA:acetyl-CoA C-acyltransferase (EC 2.3.1.9, 2.3.1.16), encoded by OCPOBL_18985.
- Acetyl-CoA + Propionyl-CoA <=> CoA + 2-Methylacetoacetyl-CoA in the cytosol. acetyl-CoA:propanoyl-CoA 2-C-acetyltransferase (EC 2.3.1.9, 2.3.1.16), encoded by OCPOBL_18985.
- Acetyl-CoA + Butyryl-CoA <=> CoA + 3-Oxohexanoyl-CoA in the cytosol. butanoyl-CoA:acetyl-CoA C-butanoyltransferase (EC 2.3.1.9, 2.3.1.16), encoded by OCPOBL_18985.
- Acetyl-CoA + Octanoyl-CoA <=> CoA + 3-Oxodecanoyl-CoA in the cytosol. Octanoyl-CoA:acetyl-CoA C-acyltransferase (EC 2.3.1.9, 2.3.1.16), encoded by OCPOBL_18985.
- Acetyl-CoA + Myristoyl-CoA <=> CoA + 3-Oxopalmitoyl-CoA in the cytosol. myristoyl-CoA:acetylCoA C-myristoyltransferase (EC 2.3.1.9, 2.3.1.16), encoded by OCPOBL_18985.
- Acetyl-CoA + Decanoyl-CoA <=> CoA + 3-Oxododecanoyl-CoA in the cytosol. Decanoyl-CoA:acetyl-CoA C-acyltransferase (EC 2.3.1.9, 2.3.1.16), encoded by OCPOBL_18985.
- Acetyl-CoA + Hexanoyl-CoA <=> CoA + 3-Oxooctanoyl-CoA in the cytosol. Hexanoyl-CoA:acetyl-CoA C-acyltransferase (EC 2.3.1.9, 2.3.1.16), encoded by OCPOBL_18985.
- CoA + Benzoyl acetyl-CoA <=> H+ + Acetyl-CoA + Benzoyl-CoA in the cytosol. rxn03796 (EC 2.3.1.9, 2.3.1.16), encoded by OCPOBL_18985.
- Acetyl-CoA + Acyl-CoA <=> CoA + 3-Oxoacyl-CoA in the cytosol. Acyl-CoA:acetyl-CoA C-acyltransferase (EC 2.3.1.9, 2.3.1.16), encoded by OCPOBL_18985.
- Acetyl-CoA + Lauroyl-CoA <=> CoA + 3-Oxotetradecanoyl-CoA in the cytosol. Lauroyl-CoA:acetyl-CoA C-acyltransferase (EC 2.3.1.9, 2.3.1.16), encoded by OCPOBL_18985.
- Acetyl-CoA + OPC6-CoA <=> CoA + 3-Oxo-OPC8-CoA in the cytosol. rxn07681 (EC 2.3.1.9, 2.3.1.16), encoded by OCPOBL_18985.
- Acetyl-CoA + OPC4-CoA <=> CoA + 3-Oxo-OPC6-CoA in the cytosol. rxn07685 (EC 2.3.1.9, 2.3.1.16), encoded by OCPOBL_18985.
- Acetyl-CoA + (+)-7-Isojasmonic acid CoA <=> CoA + 3-Oxo-OPC4-CoA in the cytosol. rxn07689 (EC 2.3.1.9, 2.3.1.16), encoded by OCPOBL_18985.
- Acetyl-CoA + (4Z,7Z,10Z,13Z,16Z,19Z)-Docosahexaenoyl-CoA <=> CoA + (6Z,9Z,12Z,15Z,18Z,21Z)-3-Oxotetracosahexa-6,9,12,15,18,21-enoyl-CoA in the cytosol. rxn07727 (EC 2.3.1.9, 2.3.1.16), encoded by OCPOBL_18985.
- Acetyl-CoA + (4Z,7Z,10Z,13Z,16Z)-Docosapentaenoyl-CoA <=> CoA + (6Z,9Z,12Z,15Z,18Z)-3-Oxotetracosapenta-6,9,12,15,18-enoyl-CoA in the cytosol. rxn07743 (EC 2.3.1.9, 2.3.1.16), encoded by OCPOBL_18985.
- CoA + 7-Methyl-3-oxo-6-octenoyl-CoA <=> Acetyl-CoA + 5-Methylhex-4-enoyl-CoA in the cytosol. 7-methyl-3-oxo-6-octenoyl-CoA:acetyl-CoA C-acyltransferase (EC 2.3.1.9, 2.3.1.16), encoded by OCPOBL_18985.
- CoA + 5-Methyl-3-oxo-4-hexenoyl-CoA <=> H+ + Acetyl-CoA + Dimethylacryloyl-CoA in the cytosol. 3-methylcrotonyl-CoA:acetyl-CoA C-acyltransferase (EC 2.3.1.9, 2.3.1.16), encoded by OCPOBL_18985.
- CoA + 3alpha,7alpha-Dihydroxy-5beta-24-oxocholestanoyl-CoA => Propionyl-CoA + Chenodeoxyglycocholoyl-CoA in the cytosol. acetyl-CoA C-acyltransferase, putative / 3-ketoacyl-CoA thiolase, putative (EC 2.3.1.9, 2.3.1.16), encoded by OCPOBL_18985.
- CoA + 3-Oxostearoyl-CoA => H+ + Acetyl-CoA + Palmitoyl-CoA in the cytosol. 3-ketoacyl-CoA thiolase (EC 2.3.1.9, 2.3.1.16), encoded by OCPOBL_18985.
- O2 + Palmitoyl-CoA => H2O2 + (2E)-Hexadecenoyl-CoA in the cytosol. acyl-CoA oxidase (hexadecanoyl-CoA), peroxisomal (EC 1.3.3.6), encoded by OCPOBL_03355.
- H+ + O2 + strcoa => H2O2 + (2E)-Octadecenoyl-CoA in the cytosol. acyl-CoA oxidase (octadecanoyl-CoA), peroxisomal (EC 1.3.3.6), encoded by OCPOBL_03355.
- O2 + Myristoyl-CoA => H2O2 + (2E)-Tetradecenoyl-CoA in the cytosol. acyl-CoA oxidase (EC 1.3.3.6), encoded by OCPOBL_03355.
- O2 + Lauroyl-CoA => H2O2 + (2E)-Dodecenoyl-CoA in the cytosol. acyl-CoA oxidase (dodecanoyl-CoA), peroxisomal (EC 1.3.3.6), encoded by OCPOBL_03355.
- O2 + Decanoyl-CoA => H2O2 + (2E)-Decenoyl-CoA in the cytosol. acyl-CoA oxidase (decanoyl-CoA), peroxisomal (EC 1.3.3.6), encoded by OCPOBL_03355.

Genes: OCPOBL_18985, OCPOBL_03355